Citrate cycle (TCA cycle) in Campylobacter upsaliensis
Subsystem of 28080.85 (emmamglass/PATHGENN), a genome-scale metabolic model of Campylobacter upsaliensis. It holds 10 reactions and 14 genes.
The model file names no subsystems; reactions are grouped by the subsystem or pathway that their identifiers have in BiGG, VMH, KEGG or MetaCyc, so a group may be only a fragment of its pathway.
The model names genes by KEGG entries, such as cux:CUP3940_0520. These are probably homologs, not this organism's own genes.

1. Pyruvic Carboxylase (rxn28116_c), EC 6.4.1.1
   ATP + Pyruvate + H2CO3 => ADP + Phosphate + Oxaloacetate + H+  (cytosol)
   Genes: cux:CUP3940_0520 or cux:CUP3940_0490

2. Citrate Synthase (rxn34204_c), EC 2.3.3.1, 2.3.3.16, 2.3.3.3
   H2O + Acetyl-CoA + Oxaloacetate => CoA + H+ + Citrate  (cytosol)
   Genes: tav:G4V39_07690 or cux:CUP3940_1562

3. Aconitate Hydratase (rxn33231_c), EC 4.2.1.3, 4.2.1.4
   Citrate <=> H2O + cis-Aconitate  (cytosol)
   Genes: cux:CUP3940_0777

4. Aconitate Hydratase, Cytoplasmic, Putative / Citrate Hydro-Lyase/Aconitase, Putative (rxn34304_c), EC 4.2.1.3
   H2O + cis-Aconitate <=> Isocitrate  (cytosol)
   Genes: cux:CUP3940_0777

5. Isocitrate:Nadp+ Oxidoreductase (rxn32171_c), EC 1.1.1.42
   NADP + Isocitrate <=> NADPH + H+ + Oxalosuccinate  (cytosol)
   Genes: cux:CUP3940_0788

6. IDH (ambiguous) (rxn25051_c), EC 1.1.1.42, 4.1.1.-
   Oxalosuccinate + H+ => CO2 + 2-Oxoglutarate  (cytosol)
   Genes: cux:CUP3940_0788

7. Malate Dehydrogenase (Nad) (rxn34245_c), EC 1.1.1.299, 1.1.1.37
   NAD + L-Malate <=> NADH + Oxaloacetate + H+  (cytosol)
   Genes: cux:CUP3940_0789

8. Complex_II (rxn30643_c), EC 1.3.5.1
   Succinate + Q <=> Fumarate + QH2  (cytosol)
   Genes: chv:CHELV3228_0754 or cln:UPTC3659_0419 or cux:CUP3940_1033 or cux:CUP3940_1032

9. Fumarate Hydratase (rxn33856_c), EC 4.2.1.2
   L-Malate <=> H2O + Fumarate  (cytosol)
   Genes: cux:CUP3940_1284

10. Succinate Thiokinase (rxn28991_c), EC 6.2.1.5
   ATP + CoA + Succinate <=> ADP + Phosphate + Succinyl-CoA  (cytosol)
   Genes: cux:CUP3940_0790 or cux:CUP3940_0791

Genes: cux:CUP3940_0520, cux:CUP3940_0490, chv:CHELV3228_0754, cln:UPTC3659_0419, cux:CUP3940_1033, cux:CUP3940_1032, cux:CUP3940_0777, tav:G4V39_07690, cux:CUP3940_1562, cux:CUP3940_0790, cux:CUP3940_0791, cux:CUP3940_0789, cux:CUP3940_1284, cux:CUP3940_0788